Path2Models BMID000000142774: Glycolysis / Gluconeogenesis
Organism: Flexibacter litoralis (strain ATCC 23117 / DSM 6794 / NBRC 15988 / NCIMB 1366 / Sio-4)
24 reactions and 25 genes.
The model assigns no subsystems; reactions are grouped by the KEGG pathway of their KEGG reaction, so a group may be only a fragment of its pathway. Arrows are two-way because the pipeline did not curate directions.

reaction | equation | compartment | EC | gene rule | PMID
D-fructose-1,6-bisphosphate D-glyceraldehyde-3-phosphate-lyase (glycerone-phosphate-forming) | D-fructofuranose 1,6-bisphosphate(4-) ⇌ D-glyceraldehyde 3-phosphate + glycerone phosphate | intracellular | 4.1.2.13 | Fleli_1924 | -
D-glyceraldehyde-3-phosphate:NAD+ oxidoreductase (phosphorylating) | H(+) + NADH(2-) + 3-phosphonato-D-glyceroyl phosphate(4-) ⇌ D-glyceraldehyde 3-phosphate + NAD(+) + phosphate | intracellular | 1.2.1.12, 1.2.1.13, 1.2.1.59 | Fleli_1347 | -
D-glyceraldehyde-3-phosphate aldose-ketose-isomerase | glycerone phosphate ⇌ D-glyceraldehyde 3-phosphate | intracellular | 5.3.1.1 | Fleli_2890 | -
D-glyceraldehyde-3-phosphate:NADP+ oxidoreductase (phosphorylating) | H(+) + 3-phosphonato-D-glyceroyl phosphate(4-) + NADPH ⇌ NADP(+) + D-glyceraldehyde 3-phosphate + phosphate | intracellular | 1.2.1.13, 1.2.1.59 | Fleli_1347 | -
enzyme N6-(dihydrolipoyl)lysine:NAD+ oxidoreductase | H(+) + NADH(2-) + Enzyme N6-(lipoyl)lysine ⇌ dihydrolipoylprotein + NAD(+) | intracellular | 1.8.1.4 | Fleli_1910 or Fleli_3779 or Fleli_0218 or Fleli_1168 or Fleli_3692 or Fleli_0115 or Fleli_0138 or Fleli_1620 | -
acetyl-CoA:enzyme N6-(dihydrolipoyl)lysine S-acetyltransferase | dihydrolipoylprotein + acetyl-CoA(4-) ⇌ CoA + [Dihydrolipoyllysine-residue acetyltransferase] S-acetyldihydrolipoyllysine | intracellular | 2.3.1.12 | Fleli_0115 or Fleli_0138 or Fleli_1620 or Fleli_1910 or Fleli_3779 | -
R03270 | H(+) + [Dihydrolipoyllysine-residue acetyltransferase] S-acetyldihydrolipoyllysine + Thiamine diphosphate ⇌ 2-Hydroxyethyl-ThPP + Enzyme N6-(lipoyl)lysine | intracellular | 1.2.4.1 | Fleli_0138 or Fleli_1620 or Fleli_0115 or Fleli_1910 or Fleli_3779 | -
pyruvate:thiamin diphosphate acetaldehydetransferase (decarboxylating) | H(+) + H(+) + pyruvate + Thiamine diphosphate ⇌ CO(2) + 2-Hydroxyethyl-ThPP | intracellular | 1.2.4.1, 2.2.1.6, 4.1.1.1 | Fleli_0138 or Fleli_1620 or Fleli_1421 or Fleli_1422 or Fleli_0115 or Fleli_1910 or Fleli_3779 | -
ATP:oxaloacetate carboxy-lyase (transphosphorylating;phosphoenolpyruvate-forming) | CO(2) + ADP + phosphoenolpyruvate ⇌ ATP + oxaloacetate | intracellular | 4.1.1.49 | Fleli_0046 | -
GTP:oxaloacetate carboxy-lyase (adding GTP;phosphoenolpyruvate-forming) | H(+) + oxaloacetate + GTP ⇌ CO(2) + GDP(2-) + phosphoenolpyruvate | intracellular | 4.1.1.32 | Fleli_0046 | -
pyruvate:ferredoxin 2-oxidoreductase (CoA-acetylating) | H(+) + CO(2) + reduced ferredoxin + acetyl-CoA(4-) ⇌ CoA + oxidized ferredoxin + pyruvate | intracellular | 1.2.7.-, 1.2.7.1 | Fleli_0115 or Fleli_0138 or Fleli_1620 or Fleli_1910 or Fleli_3779 | -
ATP:pyruvate 2-O-phosphotransferase | pyruvate + ATP ⇌ H(+) + ADP + phosphoenolpyruvate | intracellular | 2.7.1.40 | Fleli_3637 or Fleli_2092 | -
2-phospho-D-glycerate hydro-lyase (phosphoenolpyruvate-forming) | H2O + phosphoenolpyruvate ⇌ 2-phospho-D-glycerate | intracellular | 4.2.1.11 | Fleli_2919 | -
2-Phospho-D-glycerate 2,3-phosphomutase | 3-phospho-D-glycerate ⇌ 2-phospho-D-glycerate | intracellular | 5.4.2.1, 5.4.2.4 | Fleli_3097 or Fleli_3145 | -
ITP:oxaloacetate carboxy-lyase (adding ITP; phosphoenolpyruvate-forming) | H(+) + CO(2) + phosphoenolpyruvate + IDP ⇌ ITP(3-) + oxaloacetate | intracellular | 4.1.1.32, 4.1.1.49 | Fleli_0046 | -
ATP:D-fructose-6-phosphate 1-phosphotransferase | H(+) + D-fructofuranose 1,6-bisphosphate(4-) + ADP ⇌ ATP + beta-D-fructofuranose 6-phosphate(2-) | intracellular | 2.7.1.11 | Fleli_2401 or Fleli_3546 | -
D-Fructose-1,6-bisphosphate 1-phosphohydrolase | H2O + D-fructofuranose 1,6-bisphosphate(4-) ⇌ beta-D-fructofuranose 6-phosphate(2-) + phosphate | intracellular | 3.1.3.11 | Fleli_3546 or Fleli_2401 | -
alpha-D-Glucose 6-phosphate ketol-isomerase | beta-D-fructofuranose 6-phosphate(2-) ⇌ alpha-D-glucose 6-phosphate(2-) | intracellular | 5.3.1.9 | Fleli_0222 | -
alpha-D-Glucose 6-phosphate ketol-isomerase | alpha-D-glucose 6-phosphate(2-) ⇌ beta-D-glucose 6-phosphate(2-) | intracellular | 5.1.3.15, 5.3.1.9 | Fleli_0222 | -
D-glucose-6-phosphate aldose-ketose-isomerase | beta-D-fructofuranose 6-phosphate(2-) ⇌ beta-D-glucose 6-phosphate(2-) | intracellular | 5.3.1.9 | Fleli_0222 | -
ADP:D-fructose-6-phosphate 1-phosphotransferase | H(+) + AMP + D-fructofuranose 1,6-bisphosphate(4-) ⇌ ADP + beta-D-fructofuranose 6-phosphate(2-) | intracellular | 2.7.1.146 | Fleli_2401 or Fleli_3546 | -
ATP:3-phospho-D-glycerate 1-phosphotransferase | 3-phosphonato-D-glyceroyl phosphate(4-) + ADP ⇌ 3-phospho-D-glycerate + ATP | intracellular | 2.7.2.3 | Fleli_2111 | -
Acetate:CoA ligase (AMP-forming) | diphosphate(3-) + AMP + acetyl-CoA(4-) ⇌ CoA + acetate + ATP | intracellular | 6.2.1.1 | Fleli_3118 or Fleli_3392 | -
Acetate:CoA ligase (ADP-forming) | CoA + acetate + ATP ⇌ acetyl-CoA(4-) + ADP + phosphate | intracellular | 6.2.1.13 | Fleli_3118 or Fleli_3392 | -